One subsystem of KBase model GCF_000143085.1, a genome-scale metabolic model of Nitrosococcus watsonii C-113: 21 reactions and 13 genes.
The model file names no subsystems; reactions are grouped by the subsystem or pathway that their identifiers have in BiGG, VMH, KEGG or MetaCyc, so a group may be only a fragment of its pathway.

1. Uroporphyrinogen I carboxy-lyase, EC 4.1.1.37
   4 H+ + UroporphyrinogenI ⇌ 4 CO2 + CoproporphyrinogenI  (cytosol)
   Genes: NWAT_RS14875
   KEGG R04972

2. 5-aminolevulinate hydro-lyase (adding 5-aminolevulinate and cyclizing; porphobilinogen-forming), EC 4.2.1.24
   2 5-Aminolevulinate → 2 H2O + H+ + Porphobilinogen  (cytosol)
   Genes: NWAT_RS02690
   KEGG R00036

3. porphobilinogen:(4-[2-carboxyethyl]-3-[carboxymethyl]pyrrol-2-yl)methyltransferase (hydrolysing), EC 2.5.1.61, 4.3.1.8
   H2O + 4 Porphobilinogen → 4 NH3 + Hydroxymethylbilane  (cytosol)
   Genes: NWAT_RS12630
   KEGG R00084

4. Hydroxymethylbilane hydro-lyase(cyclizing), EC 4.2.1.75
   Hydroxymethylbilane ⇌ H2O + UroporphyrinogenIII  (cytosol)
   Genes: NWAT_RS12625 and NWAT_RS12620
   KEGG R03165

5. Uroporphyrinogen-III carboxy-lyase, EC 4.1.1.37
   4 H+ + UroporphyrinogenIII ⇌ 4 CO2 + CoproporphyrinogenIII  (cytosol)
   Genes: NWAT_RS14875
   KEGG R03197

6. Coproporphyrinogen:oxygen oxidoreductase(decarboxylating), EC 1.3.3.3
   O2 + 2 H+ + CoproporphyrinogenIII ⇌ 2 H2O + 2 CO2 + ProtoporphyrinogenIX  (cytosol)
   Genes: NWAT_RS01300
   KEGG R03220

7. Protoporphyrinogen-IX:oxygen oxidoreductase, EC 1.3.3.4
   3 O2 + 2 ProtoporphyrinogenIX → 6 H2O + 2 Protoporphyrin  (cytosol)
   KEGG R03222

8. protoheme ferro-lyase (protoporphyrin-forming), EC 4.99.1.1
   Protoporphyrin + Fe2+ ⇌ Heme + 2 H+  (cytosol)
   Genes: NWAT_RS07815
   KEGG R00310

9. protoheme IX farnesyltransferase, EC 2.5.1.-
   H2O + Heme + Farnesyldiphosphate ⇌ PPi + H+ + hemeO  (cytosol)
   Genes: NWAT_RS15005
   KEGG R07411

10. (S)-4-Amino-5-oxopentanoate 4,5-aminomutase, EC 5.4.3.8
   5-Aminolevulinate ⇌ L-Glutamate1-semialdehyde  (cytosol)
   Genes: NWAT_RS12175
   KEGG R02272

11. L-glutamate-semialdehyde: NADP+ oxidoreductase(L-glutamyl-tRNA(Glu)-forming), EC 1.2.1.70
   NADPH + H+ + L-Glutamyl-tRNA-Glu ⇌ NADP + L-Glutamate1-semialdehyde + tRNA-Glu  (cytosol)
   Genes: NWAT_RS12590
   KEGG R04109

12. L-Glutamate:tRNA(Glu) ligase (AMP-forming), EC 6.1.1.17, 6.1.1.24
   ATP + L-Glutamate + tRNA-Glu → PPi + AMP + H+ + L-Glutamyl-tRNA-Glu  (cytosol)
   Genes: NWAT_RS01800
   KEGG R05578

13. S-Adenosyl-L-methionine:uroporphyrin-III C-methyltransferase, EC 4.99.1.4
   2 H+ + Siroheme ⇌ Sirohydrochlorin + Fe2+  (cytosol)
   Genes: NWAT_RS11020
   KEGG R02864

14. ATP:cobinamide Cobeta-adenosyltransferase, EC 2.5.1.17
   ATP + H+ + Cobinamide → Triphosphate + Adenosyl cobinamide  (cytosol)
   KEGG R07268

15. Adenosyl cobinamide kinase, EC 2.7.1.156
   ATP + Adenosyl cobinamide → ADP + H+ + Adenosyl cobinamide phosphate  (cytosol)
   KEGG R05221

16. Adenosyl cobinamide phosphate guanyltransferase, EC 2.7.7.62
   GTP + Adenosyl cobinamide phosphate → PPi + H+ + Adenosylcobinamide-GDP  (cytosol)
   KEGG R05222

17. Adenosylcobalamin 5'-phosphate synthase, EC 2.7.8.26
   alpha-Ribazole + Adenosylcobinamide-GDP → H+ + GMP + Calomide  (cytosol)
   KEGG R05223

18. Nicotinate-nucleotide:dimethylbenzimidazole phospho-D-ribosyltransferase, EC 2.4.2.21
   Nicotinate ribonucleotide + Dimethylbenzimidazole → H+ + Niacin + alpha-Ribazole 5'-phosphate  (cytosol)
   KEGG R04148

19. alpha-ribazole 5-phosphate phosphatase, EC 3.1.3.73
   H2O + alpha-Ribazole 5'-phosphate → Phosphate + alpha-Ribazole  (cytosol)
   Genes: NWAT_RS08475
   KEGG R04594

20. Fe(II):oxygen oxidoreductase, EC 1.16.3.1
   2 H2O + 4 fe3 → O2 + 4 H+ + 4 Fe2+  (cytosol)
   KEGG R00078

21. S-Adenosyl-L-methionine:uroporphyrin-III C-methyltransferase, EC 1.3.1.76
   NAD + Precorrin 2 → NADH + 2 H+ + Sirohydrochlorin  (cytosol)
   KEGG R03947

Genes: NWAT_RS14875, NWAT_RS12630, NWAT_RS12625, NWAT_RS12620, NWAT_RS01800, NWAT_RS02690, NWAT_RS12175, NWAT_RS15005, NWAT_RS08475, NWAT_RS01300, NWAT_RS11020, NWAT_RS12590, NWAT_RS07815

Subsystem: Porphyrin and chlorophyll metabolism